Cell wall biosynthesis in Enterococcus faecalis TX0630
Subsystem of AGORA2 Enterococcus faecalis TX0630, a genome-scale metabolic model of Enterococcus faecalis TX0630, version 2.01. It holds 67 reactions and 51 genes.

reaction | equation | compartment | EC | gene rule | PMID
dTDP-4-amino-4,6-dideoxy-D-glucose ammonia-lyase(dTDP-3-oxo-4,6-dideoxy-D-glucose-forming) | dTDP-4-amino-4,6-dideoxy-D-galactose <=> dTDP-3-oxo-4,6-dideoxy-D-glucose + Ammonium | cytosol | - | WP_002363108.1 or HMPREF9511_RS17575 or HMPREF9511_RS17845 or WP_002379869.1 | -
R07384 | CMP + 2 H+ + Plasmenylethanolamine <=> 1-Alkenyl-2-acylglycerol + CDP-ethanolamine(1-) | cytosol | - | WP_002380137.1 or HMPREF9511_RS15935 | -
CDP-glycerol polyglycerophosphate glycerophosphotransferase | N-Acetyl-beta-D-mannosaminyl-1,4-N-acetyl-D- glucosaminyldiphosphoundecaprenol + 45 CDPglycerol <=> 45 CMP + 45 H+ + Prenol-45n teichoic acid | cytosol | - | HMPREF9511_RS15560 and HMPREF9511_RS07290 | -
D-alanine-polyphosphoribitol ligase | 45 D-alanine + 45 ATP + Prenol-45n teichoic acid => 45 AMP + 45 H2O + 45 Diphosphate + Prenol-45n teichoic acid-alanine substituted | cytosol | - | HMPREF9511_RS04575 and HMPREF9511_RS04565 and (WP_002356389.1 or HMPREF9511_RS04570) and HMPREF9511_RS04560 | -
Teichoic acid D-alanine substituted export | Peptidoglycan polymer (n-1 subunits) + Prenol-45n teichoic acid-alanine substituted <=> glycerol teichoic acid (n=45), linked, D-ala substituted + Undecaprenyl phosphate | cytosol | - | (HMPREF9511_RS11965 or HMPREF9511_RS07320) and (HMPREF9511_RS07325 or HMPREF9511_RS11970) | -
UDP-N-acetylglucosamine:undecaprenylphosphate N-acetylglucosamine -1-phosphate transferase | UDP-N-acetyl-alpha-D-glucosamine(2-) + Undecaprenyl phosphate => UMP + Undecaprenyl diphospho N-acetyl-glucosamine | cytosol | 2.7.8.33 | HMPREF9511_RS12025 | -
Minor teichoic acid synthesis (n=30) | H2O + 30 UDP-N-acetyl-D-galactosamine(2-) + 30 UDPglucose <=> minor teichoic acid (acetylgalactosamine glucose phosphate, n=30) + 30 UDP + 30 UMP | cytosol | - | - | -
phospho-N-acetylmuramoyl-pentapeptide-transferase (gamma-glutamate) | UDP-N-acetylmuramoyl-L-alanyl-gamma-D-glutamyl-L-lysyl-D-alanyl-D-alanine + Undecaprenyl phosphate => Undecaprenyl-diphospho-N-acetylmuramoyl-L-alanyl-gamma-D-glutamyl-L-lysyl-D-alanyl-D-alanine + UMP | cytosol | 2.7.8.13 | WP_002380137.1 or HMPREF9511_RS15935 | -
UDP-N-acetylglucosamine-N-acetylmuramyl-(pentapeptide)pyrophosphoryl-undecaprenol N-acetylglucosamine transferase | Undecaprenyl-diphospho-N-acetylmuramoyl-L-alanyl-gamma-D-glutamyl-L-lysyl-D-alanyl-D-alanine + UDP-N-acetyl-alpha-D-glucosamine(2-) => H+ + Undecaprenyl-diphospho-N-acetylmuramoyl-(N-acetylglucosamine)-L-alanyl-gamma-D-glutamyl-L-lysyl-D-alanyl-D-alanine + UDP | cytosol | 2.4.1.227 | WP_002355896.1 or HMPREF9511_RS15925 | -
glutamine synthetase (uaaGgla) | ATP + Ammonium + Undecaprenyl-diphospho-N-acetylmuramoyl-(N-acetylglucosamine)-L-alanyl-gamma-D-glutamyl-L-lysyl-D-alanyl-D-alanine => ADP + H+ + phosphate + Undecaprenyl-diphospho-N-acetylmuramoyl-(N-acetylglucosamine)-L-alanyl-D-isoglutaminyl-L-lysyl-D-alanyl-D-alanine | cytosol | 6.3.1.2 | HMPREF9511_RS11855 | -
phospho-N-acetylmuramoyl-pentapeptide-transferase (meso-2,6-diaminopimelate) | Undecaprenyl phosphate + UDP-N-acetylmuramoyl-L-alanyl-D-glutamyl-meso-2,6-diaminopimeloyl-D-alanyl-D-alanine => Undecaprenyl-diphospho-N-acetylmuramoyl-L-alanyl-D-glutamyl-meso-2,6-diaminopimeloyl-D-alanyl-D-alanine + UMP | cytosol | 2.7.8.13 | WP_002380137.1 or HMPREF9511_RS15935 | -
UDP-N-acetylglucosamine-N-acetylmuramyl-(pentapeptide)pyrophosphoryl-undecaprenol N-acetylglucosamine transferase | UDP-N-acetyl-alpha-D-glucosamine(2-) + Undecaprenyl-diphospho-N-acetylmuramoyl-L-alanyl-D-glutamyl-meso-2,6-diaminopimeloyl-D-alanyl-D-alanine => H+ + Undecaprenyl-diphospho-N-acetylmuramoyl-(N-acetylglucosamine)-L-ala-D-glu-meso-2,6-diaminopimeloyl-D-ala-D-ala + UDP | cytosol | 2.4.1.227 | WP_002355896.1 or HMPREF9511_RS15925 | -
glutamine synthetase (uaagmda) | ATP + Ammonium + Undecaprenyl-diphospho-N-acetylmuramoyl-(N-acetylglucosamine)-L-ala-D-glu-meso-2,6-diaminopimeloyl-D-ala-D-ala => ADP + H+ + phosphate + Undecaprenyl-diphospho-N-acetylmuramoyl-(N-acetylglucosamine)-L-alanyl-D-glutaminyl-meso-2,6-diaminopimeloyl-D-alanyl-D-alanine | cytosol | 6.3.1.2 | HMPREF9511_RS11855 | -
Peptidoglycan subunit synthesis | Peptidoglycan polymer (n-1 subunits) + H+ + Undecaprenyl-diphospho-N-acetylmuramoyl-(N-acetylglucosamine)-L-ala-D-glu-meso-2,6-diaminopimeloyl-D-ala-D-ala => Peptidoglycan polymer (n subunits) + CO2 + Undecaprenyl diphosphate | cytosol | - | HMPREF9511_RS09190 or HMPREF9511_RS13730 or HMPREF9511_RS15440 | -
undecaprenyl-diphosphatase | H2O + Undecaprenyl diphosphate => H+ + phosphate + Undecaprenyl phosphate | cytosol | 3.6.1.27 | WP_002356708.1 or HMPREF9511_RS07550 | -
Teichoic acid glucose substituted export | Peptidoglycan polymer (n-1 subunits) + Prenol-45n teichoic acid-glucose substituted <=> glycerol teichoic acid (n=45), linked, glucose substituted + Undecaprenyl phosphate | cytosol | - | (HMPREF9511_RS07320 or HMPREF9511_RS11965) and (HMPREF9511_RS07325 or HMPREF9511_RS11970) | -
Teichoic acid unsubstituted export | Peptidoglycan polymer (n-1 subunits) + Prenol-45n teichoic acid <=> glycerol teichoic acid (n=45), linked, unsubstituted + Undecaprenyl phosphate | cytosol | - | (HMPREF9511_RS11965 or HMPREF9511_RS07320) and (HMPREF9511_RS07325 or HMPREF9511_RS11970) | -
Polyglycerol-phosphate alpha-glucosyltransferase | Prenol-45n teichoic acid + 45 UDPglucose <=> 45 H+ + Prenol-45n teichoic acid-glucose substituted + 45 UDP | cytosol | - | - | -
Ethanolamine ammonia-lyase | Ethanolamine => Acetaldehyde + Ammonium | cytosol | 4.3.1.7 | HMPREF9511_RS14260 or (WP_002363986.1 or HMPREF9511_RS14265) or (HMPREF9511_RS18090 or WP_002359782.1) | -
glucosamine-1-phosphate N-acetyltransferase | Acetyl-CoA + D-Glucosamine 1-phosphate => N-Acetyl-D-glucosamine 1-phosphate + CoA + H+ | cytosol | 2.3.1.157 | 749508.3.1098_5_4.peg | -
glutamine synthetase (uaaAgld) | ATP + Ammonium + Undecaprenyl-diphospho-N-acetylmuramoyl-(N-acetylglucosamine)-L-alanyl-D-glutamyl-L-lysyl-D-alanyl-D-alanine => ADP + H+ + phosphate + Undecaprenyl-diphospho-N-acetylmuramoyl-(N-acetylglucosamine)-L-alanyl-D-glutaminyl-L-lysyl-D-alanyl-D-alanine | cytosol | 6.3.1.2 | HMPREF9511_RS11855 | -
Hexadecanoyl(palmitoyl)-glycerol-3-phosphate O-acyltransferase | Glycerol 3-phosphate + fa6coa,Iso-C16:0 CoA Isohexadecanoyl-CoA <=> 1-hexadecanoyl-sn-glycerol 3-phosphate + CoA | cytosol | - | WP_002393385.1 or (HMPREF9511_RS14205 and HMPREF9511_RS17400) | -
isoheptadecanoyl-UDP-glucosyltransferase (monoglucosyl) | 1,2-Diisoheptadecanoyl-sn-glycerol + UDPglucose <=> H+ + Monoglucosyl-1,2 diisoheptadecanoylglycerol + UDP | cytosol | - | - | -
isoheptadecanoyl-UDP-glucosyltransferase (diglucosyl) | Monoglucosyl-1,2 diisoheptadecanoylglycerol + UDPglucose <=> Diglucosyl-1,2 diisoheptadecanoylglycerol + H+ + UDP | cytosol | - | - | -
isoheptadecanoyl-lipoteichoic acid synthesis (n=24), linked, unsubstituted | 24 CDPglycerol + Diglucosyl-1,2 diisoheptadecanoylglycerol <=> 24 CMP + 24 H+ + Isoheptadecanoyllipoteichoic acid (n=24), linked, unsubstituted | cytosol | 2.7.8.12 | HMPREF9511_RS07290 | -
Isoheptadecanoyl-lipoteichoic acid synthesis n=24 linked glucose substituted | Isoheptadecanoyllipoteichoic acid (n=24), linked, unsubstituted + 24 UDPglucose <=> 24 H+ + Isoheptadecanoyllipoteichoic acid (n=24), linked, glucose substituted + 24 UDP | cytosol | - | - | -
Isoheptadecanoyl-lipoteichoic acid synthesis n=24 unlinked D-alanine substituted | 24 D-alanine + 24 ATP + Isoheptadecanoyllipoteichoic acid (n=24), linked, unsubstituted => 24 AMP + 24 H2O + Isoheptadecanoyllipoteichoic acid (n=24), linked, D-alanine substituted + 24 Diphosphate | cytosol | - | HMPREF9511_RS04575 | -
isoheptadecanoyl-lipoteichoic acid synthesis (n=24), linked, N-acetylglucosamine substituted | Isoheptadecanoyllipoteichoic acid (n=24), linked, unsubstituted + 24 UDP-N-acetyl-alpha-D-glucosamine(2-) <=> 24 H+ + Isoheptadecanoyllipoteichoic acid (n=24), linked, N-acetyl-D-glucosamine + 24 UDP | cytosol | 2.7.8.- | HMPREF9511_RS12025 | -
phosphoglucosamine mutase | D-Glucosamine 1-phosphate <=> D-Glucosamine 6-phosphate | cytosol | 5.4.2.10 | 749508.3.1005_3.peg or 749508.3.2505_3.peg or 749508.3.691_3.peg | -
Stearoyl-glycerol-3-phosphate O-acyltransferase | Glycerol 3-phosphate + Stearoyl-CoA (n-C18:0CoA) => 1-octadecanoyl-sn-glycerol 3-phosphate + CoA | cytosol | - | WP_002393385.1 or (HMPREF9511_RS17400 and HMPREF9511_RS14205) | -
Stearoyl-UDP-glucosyltransferase monoglucosyl | 1,2-Diacyl-sn-glycerol (dioctadecanoyl, n-C18:0) + UDPglucose => H+ + Monoglucosyl-1,2 distearoylglycerol + UDP | cytosol | - | - | -
Stearoyl-UDP-glucosyltransferase diglucosyl | Monoglucosyl-1,2 distearoylglycerol + UDPglucose => Diglucosyl-1,2 distearoylglycerol + H+ + UDP | cytosol | - | - | -
stearoyl-lipoteichoic acid synthesis (n=24), linked, unsubstituted | 24 CDPglycerol + Diglucosyl-1,2 distearoylglycerol <=> 24 CMP + 24 H+ + Stearoyllipoteichoic acid (n=24), linked, unsubstituted | cytosol | 2.7.8.12 | HMPREF9511_RS07290 | -
Stearoyl-lipoteichoic acsd synthesis n=24 linked glucose substituted | Stearoyllipoteichoic acid (n=24), linked, unsubstituted + 24 UDPglucose <=> 24 H+ + Stearoyllipoteichoic acid (n=24), linked, glucose substituted + 24 UDP | cytosol | - | - | -
Stearoyl-lipoteichoic acid synthesis n=24 unlinked D-alanine substituted | 24 D-alanine + 24 ATP + Stearoyllipoteichoic acid (n=24), linked, unsubstituted => 24 AMP + 24 H2O + 24 Diphosphate + Stearoyllipoteichoic acid (n=24), linked, D-alanine substituted | cytosol | - | HMPREF9511_RS04575 | -
stearoyl-lipoteichoic acid synthesis (n=24), linked, N-acetylglucosamine substituted | Stearoyllipoteichoic acid (n=24), linked, unsubstituted + 24 UDP-N-acetyl-alpha-D-glucosamine(2-) <=> 24 H+ + Stearoyllipoteichoic acid (n=24), linked, N-acetyl-D-glucosamine + 24 UDP | cytosol | 2.7.8.- | HMPREF9511_RS12025 | -
Tetradecanoyl-CoA(myristoyl)-glycerol-3-phosphate O-acyltransferase | Glycerol 3-phosphate + Tetradecanoyl-CoA (n-C14:0CoA) <=> 1-tetradecanoyl-sn-glycerol 3-phosphate + CoA | cytosol | - | WP_002393385.1 or (HMPREF9511_RS14205 and HMPREF9511_RS17400) | -
DTDP-4-Dehydrorhamnose 3, 5-Epimerase | dTDP-4-dehydro-6-deoxy-alpha-D-glucose(2-) => dTDP-4-dehydro-6-deoxy-L-mannose(2-) | cytosol | 5.1.3.13 | HMPREF9511_RS12000 or WP_002356893.1 | -
myristoyl-lipoteichoic acid synthesis (n=24), linked, unsubstituted | 24 CDPglycerol + Diglucosyl-1,2 dimyristoylglycerol <=> 24 CMP + 24 H+ + Myristoyllipoteichoic acid (n=24), linked, unsubstituted | cytosol | 2.7.8.12 | HMPREF9511_RS07290 | -
Myristoyl-lipoteichoic acid synthesis n=24 unlinked D-alanine substituted | 24 D-alanine + 24 ATP + Myristoyllipoteichoic acid (n=24), linked, unsubstituted => 24 AMP + 24 H2O + Myristoyllipoteichoic acid (n=24), linked, D-alanine substituted + 24 Diphosphate | cytosol | - | HMPREF9511_RS04575 | -
myristoyl-lipoteichoic acid synthesis (n=24), linked, N-acetylglucosamine substituted | Myristoyllipoteichoic acid (n=24), linked, unsubstituted + 24 UDP-N-acetyl-alpha-D-glucosamine(2-) <=> 24 H+ + Myristoyllipoteichoic acid (n=24), linked, N-acetyl-D-glucosamine + 24 UDP | cytosol | 2.7.8.- | HMPREF9511_RS12025 | -
palmitoyl-lipoteichoic acid synthesis (n=24), linked, unsubstituted | 24 CDPglycerol + Diglucosyl-1,2 dipalmitoylglycerol <=> 24 CMP + 24 H+ + Palmitoyllipoteichoic acid (n=24), linked, unsubstituted | cytosol | 2.7.8.12 | HMPREF9511_RS07290 | -
Palmitoyl-lipoteichoic acid synthesis n=24 unlinked D-alanine substituted | 24 D-alanine + 24 ATP + Palmitoyllipoteichoic acid (n=24), linked, unsubstituted => 24 AMP + 24 H2O + Palmitoyllipoteichoic acid (n=24), linked, D-alanine substituted + 24 Diphosphate | cytosol | - | HMPREF9511_RS04575 | -
palmitoyl-lipoteichoic acid synthesis (n=24), linked, N-acetylglucosamine substituted | Palmitoyllipoteichoic acid (n=24), linked, unsubstituted + 24 UDP-N-acetyl-alpha-D-glucosamine(2-) <=> 24 H+ + Palmitoyllipoteichoic acid (n=24), linked, N-acetyl-D-glucosamine + 24 UDP | cytosol | 2.7.8.- | HMPREF9511_RS12025 | -
anteisopentadecanoyl-lipoteichoic acid synthesis (n=24), linked, unsubstituted | 24 CDPglycerol + Diglucosyl-1,2 dianteisopentadecanoylglycerol <=> Anteisopentadecanoyllipoteichoic acid (n=24), linked, unsubstituted + 24 CMP + 24 H+ | cytosol | 2.7.8.12 | HMPREF9511_RS07290 | -
Anteisopentadecanoyl-lipoteichoic acid synthesis n=24 unlinked D-alanine substituted | Anteisopentadecanoyllipoteichoic acid (n=24), linked, unsubstituted + 24 D-alanine + 24 ATP => Anteisopentadecanoyllipoteichoic acid (n=24), linked, D-alanine substituted + 24 AMP + 24 H2O + 24 Diphosphate | cytosol | - | HMPREF9511_RS04575 | -
anteisopentadecanoyl-lipoteichoic acid synthesis (n=24), linked, N-acetylglucosamine substituted | Anteisopentadecanoyllipoteichoic acid (n=24), linked, unsubstituted + 24 UDP-N-acetyl-alpha-D-glucosamine(2-) <=> Anteisopentadecanoyllipoteichoic acid (n=24), linked, N-acetyl-D-glucosamine + 24 H+ + 24 UDP | cytosol | 2.7.8.- | HMPREF9511_RS12025 | -
anteisoheptadecanoyl-lipoteichoic acid synthesis (n=24), linked, unsubstituted | 24 CDPglycerol + Diglucosyl-1,2 dianteisoheptadecanoylglycerol <=> Anteisoheptadecanoyllipoteichoic acid (n=24), linked, unsubstituted + 24 CMP + 24 H+ | cytosol | 2.7.8.12 | HMPREF9511_RS07290 | -
Anteisoheptadecanoyl-lipoteichoic acid synthesis n=24 linked glucose substituted | Anteisoheptadecanoyllipoteichoic acid (n=24), linked, unsubstituted + 24 UDPglucose <=> Anteisoheptadecanoyllipoteichoic acid (n=24), linked, glucose substituted + 24 H+ + 24 UDP | cytosol | - | - | -
Anteisoheptadecanoyl-lipoteichoic acid synthesis n=24 unlinked D-alanine substituted | Anteisoheptadecanoyllipoteichoic acid (n=24), linked, unsubstituted + 24 D-alanine + 24 ATP => Anteisoheptadecanoyllipoteichoic acid (n=24), linked, D-alanine substituted + 24 AMP + 24 H2O + 24 Diphosphate | cytosol | - | HMPREF9511_RS04575 | -
anteisoheptadecanoyl-lipoteichoic acid synthesis (n=24), linked, N-acetylglucosamine substituted | Anteisoheptadecanoyllipoteichoic acid (n=24), linked, unsubstituted + 24 UDP-N-acetyl-alpha-D-glucosamine(2-) <=> Anteisoheptadecanoyllipoteichoic acid (n=24), linked, N-acetyl-D-glucosamine + 24 H+ + 24 UDP | cytosol | 2.7.8.- | HMPREF9511_RS12025 | -
isotetradecanoyl-lipoteichoic acid synthesis (n=24), linked, unsubstituted | 24 CDPglycerol + Diglucosyl-1,2 diisotetradecanoylglycerol <=> 24 CMP + 24 H+ + Isotetradecanoyllipoteichoic acid (n=24), linked, unsubstituted | cytosol | 2.7.8.12 | HMPREF9511_RS07290 | -
Isotetradecanoyl-lipoteichoic acid synthesis n=24 unlinked D-alanine substituted | 24 D-alanine + 24 ATP + Isotetradecanoyllipoteichoic acid (n=24), linked, unsubstituted => 24 AMP + 24 H2O + Isotetradecanoyllipoteichoic acid (n=24), linked, D-alanine substituted + 24 Diphosphate | cytosol | - | HMPREF9511_RS04575 | -
isotetradecanoyl-lipoteichoic acid synthesis (n=24), linked, N-acetylglucosamine substituted | Isotetradecanoyllipoteichoic acid (n=24), linked, unsubstituted + 24 UDP-N-acetyl-alpha-D-glucosamine(2-) <=> 24 H+ + Isotetradecanoyllipoteichoic acid (n=24), linked, N-acetyl-D-glucosamine + 24 UDP | cytosol | 2.7.8.- | HMPREF9511_RS12025 | -
isopentadecanoyl-lipoteichoic acid synthesis (n=24), linked, unsubstituted | 24 CDPglycerol + Diglucosyl-1,2 diisopentadecanoylglycerol <=> 24 CMP + 24 H+ + Isopentadecanoyllipoteichoic acid (n=24), linked, unsubstituted | cytosol | 2.7.8.12 | HMPREF9511_RS07290 | -
Isopentadecanoyl-lipoteichoic acid synthesis n=24 unlinked D-alanine substituted | 24 D-alanine + 24 ATP + Isopentadecanoyllipoteichoic acid (n=24), linked, unsubstituted => 24 AMP + 24 H2O + Isopentadecanoyllipoteichoic acid (n=24), linked, D-alanine substituted + 24 Diphosphate | cytosol | - | HMPREF9511_RS04575 | -
isopentadecanoyl-lipoteichoic acid synthesis (n=24), linked, N-acetylglucosamine substituted | Isopentadecanoyllipoteichoic acid (n=24), linked, unsubstituted + 24 UDP-N-acetyl-alpha-D-glucosamine(2-) <=> 24 H+ + Isopentadecanoyllipoteichoic acid (n=24), linked, N-acetyl-D-glucosamine + 24 UDP | cytosol | 2.7.8.- | HMPREF9511_RS12025 | -
isohexadecanoyl-lipoteichoic acid synthesis (n=24), linked, unsubstituted | 24 CDPglycerol + Diglucosyl-1,2 diisohexadecanoylglycerol <=> 24 CMP + 24 H+ + Isohexadecanoyllipoteichoic acid (n=24), linked, unsubstituted | cytosol | 2.7.8.12 | HMPREF9511_RS07290 | -
Isohexadecanoyl-lipoteichoic acid synthesis n=24 unlinked D-alanine substituted | 24 D-alanine + 24 ATP + Isohexadecanoyllipoteichoic acid (n=24), linked, unsubstituted => 24 AMP + 24 H2O + Isohexadecanoyllipoteichoic acid (n=24), linked, D-alanine substituted + 24 Diphosphate | cytosol | - | HMPREF9511_RS04575 | -
isohexadecanoyl-lipoteichoic acid synthesis (n=24), linked, N-acetylglucosamine substituted | Isohexadecanoyllipoteichoic acid (n=24), linked, unsubstituted + 24 UDP-N-acetyl-alpha-D-glucosamine(2-) <=> 24 H+ + Isohexadecanoyllipoteichoic acid (n=24), linked, N-acetyl-D-glucosamine + 24 UDP | cytosol | 2.7.8.- | HMPREF9511_RS12025 | -
UDP-N-acetylenolpyruvoylglucosamine reductase | H+ + NADPH + UDP-N-acetyl-3-O-(1-carboxyvinyl)-D-glucosamine => NADP+ + UDP-N-acetylmuramate | cytosol | 1.1.1.158 | HMPREF9511_RS04635 or WP_002356404.1 or WP_002392971.1 | -
UDP-N-acetylmuramoyl-L-alanine synthetase | L-alanine + ATP + UDP-N-acetylmuramate => ADP + H+ + phosphate + UDP-N-acetylmuramoyl-L-alanine | cytosol | 6.3.2.8 | HMPREF9511_RS18020 | -
UDP-N-acetylmuramoyl-L-alanyl-D-glutamate synthetase | ATP + D-Glutamate + UDP-N-acetylmuramoyl-L-alanine => ADP + H+ + phosphate + UDP-N-acetylmuramoyl-L-alanyl-D-glutamate | cytosol | 6.3.2.9 | HMPREF9511_RS15930 or WP_002355895.1 | -
UDP-N-acetylmuramoyl-L-alanyl-D-glutamate:L-lysine ligase | ATP + L-lysine + UDP-N-acetylmuramoyl-L-alanyl-D-glutamate <=> ADP + H+ + phosphate + UDP-N-acetylmuramoyl-L-alanyl-alpha-D-glutamyl-L-lysine | cytosol | - | HMPREF9511_RS18260 or WP_002380787.1 | -
UDP-N-acetylmuramoyl-L-alanyl-D-glutamyl-meso-2,6-diaminopimelate synthetase | meso-2,6-Diaminoheptanedioate + ATP + UDP-N-acetylmuramoyl-L-alanyl-D-glutamate => ADP + H+ + phosphate + UDP-N-acetylmuramoyl-L-alanyl-D-gamma-glutamyl-meso-2,6-diaminopimelate | cytosol | 6.3.2.13 | WP_002380862.1 | -
UDP-N-acetylmuramoyl-L-alanyl-D-glutamyl-meso-2,6-diaminopimeloyl-D-alanyl-D-alanine synthetase | D-Alanyl-D-alanine + ATP + UDP-N-acetylmuramoyl-L-alanyl-D-gamma-glutamyl-meso-2,6-diaminopimelate => ADP + H+ + phosphate + UDP-N-acetylmuramoyl-L-alanyl-D-glutamyl-meso-2,6-diaminopimeloyl-D-alanyl-D-alanine | cytosol | 6.3.2.15 | WP_002363242.1 | -
Undecaprenyl diphosphate synthase | Farnesyl diphosphate + 8 Isopentenyl diphosphate => 8 Diphosphate + Undecaprenyl diphosphate | cytosol | 2.5.1.31 | HMPREF9511_RS07280 | -